Pathway: Fatty acid metabolism - Paenibacillus barcinonensis
KEGG pathway pbac01212
Organism: Paenibacillus barcinonensis (Prokaryotes > Bacteria > Bacilli > Paenibacillus)
Derived from the reference map by orthology, which does not show that the pathway is active here.
Class: Pathway map

Fatty acid biosynthesis, elongation (module M00083, complete in this genome):
(1) Acetyl-[acyl-carrier protein] + Malonyl-[acyl-carrier protein] => Acetoacetyl-[acp]. Acetyl-[acyl-carrier protein] + Malonyl-[acyl-carrier protein] <=> Acetoacetyl-[acp] + CO2 + Acyl-carrier protein (R04355, EC 2.3.1.179). Catalysed by 3-oxoacyl-[acyl-carrier-protein] synthase II: fabF (HUB98_21610), fabF (HUB98_27800).
(2) Acetoacetyl-[acp] => (3R)-3-Hydroxybutanoyl-[acyl-carrier protein]. (3R)-3-Hydroxybutanoyl-[acyl-carrier protein] + NADP+ <=> Acetoacetyl-[acp] + NADPH + H+ (R04533, EC 1.1.1.100). Catalysed by 3-oxoacyl-[acyl-carrier protein] reductase: HUB98_02030, HUB98_02725, HUB98_10595, HUB98_11835, HUB98_14695, HUB98_16315, fabG (HUB98_27790), fabG (HUB98_28305).
(3) (3R)-3-Hydroxybutanoyl-[acyl-carrier protein] => But-2-enoyl-[acyl-carrier protein]. (3R)-3-Hydroxybutanoyl-[acyl-carrier protein] <=> But-2-enoyl-[acyl-carrier protein] + H2O (R04428, EC 4.2.1.59). Catalysed by 3-hydroxyacyl-[acyl-carrier-protein] dehydratase: fabZ (HUB98_14315).
(4) But-2-enoyl-[acyl-carrier protein] => Butyryl-[acp]. Butyryl-[acp] + NAD+ <=> But-2-enoyl-[acyl-carrier protein] + NADH + H+ (R04429, EC 1.3.1.9). Catalysed by enoyl-[acyl-carrier protein] reductase / trans-2-enoyl-CoA reductase (NAD+): HUB98_10220.
(5) Butyryl-[acp] + Malonyl-[acyl-carrier protein] => 3-Oxohexanoyl-[acp]. Butyryl-[acp] + Malonyl-[acyl-carrier protein] <=> 3-Oxohexanoyl-[acp] + CO2 + Acyl-carrier protein (R04952, EC 2.3.1.179). Catalysed by 3-oxoacyl-[acyl-carrier-protein] synthase II: fabF.
(6) 3-Oxohexanoyl-[acp] => (3R)-3-Hydroxyhexanoyl-[acyl-carrier protein]. (3R)-3-Hydroxyhexanoyl-[acyl-carrier protein] + NADP+ <=> 3-Oxohexanoyl-[acp] + NADPH + H+ (R04953, EC 1.1.1.100). Catalysed by 3-oxoacyl-[acyl-carrier protein] reductase: HUB98_02030, HUB98_02725, HUB98_10595, HUB98_11835, HUB98_14695, HUB98_16315, fabG.
(7) (3R)-3-Hydroxyhexanoyl-[acyl-carrier protein] => trans-Hex-2-enoyl-[acp]. (3R)-3-Hydroxyhexanoyl-[acyl-carrier protein] <=> trans-Hex-2-enoyl-[acp] + H2O (R04954, EC 4.2.1.59). Catalysed by 3-hydroxyacyl-[acyl-carrier-protein] dehydratase: fabZ.
(8) trans-Hex-2-enoyl-[acp] => Hexanoyl-[acp]. Hexanoyl-[acp] + NAD+ <=> trans-Hex-2-enoyl-[acp] + NADH + H+ (R04955, EC 1.3.1.9). Catalysed by enoyl-[acyl-carrier protein] reductase / trans-2-enoyl-CoA reductase (NAD+): HUB98_10220.
(9) Hexanoyl-[acp] + Malonyl-[acyl-carrier protein] => 3-Oxooctanoyl-[acp]. Hexanoyl-[acp] + Malonyl-[acyl-carrier protein] <=> 3-Oxooctanoyl-[acp] + CO2 + Acyl-carrier protein (R04957, EC 2.3.1.179). Catalysed by 3-oxoacyl-[acyl-carrier-protein] synthase II: fabF.
(10) 3-Oxooctanoyl-[acp] => (3R)-3-Hydroxyoctanoyl-[acyl-carrier protein]. (3R)-3-Hydroxyoctanoyl-[acyl-carrier protein] + NADP+ <=> 3-Oxooctanoyl-[acp] + NADPH + H+ (R04536, EC 1.1.1.100). Catalysed by 3-oxoacyl-[acyl-carrier protein] reductase: HUB98_02030, HUB98_02725, HUB98_10595, HUB98_11835, HUB98_14695, HUB98_16315, fabG.
(11) (3R)-3-Hydroxyoctanoyl-[acyl-carrier protein] => trans-Oct-2-enoyl-[acp]. (3R)-3-Hydroxyoctanoyl-[acyl-carrier protein] <=> trans-Oct-2-enoyl-[acp] + H2O (R04537, EC 4.2.1.59). Catalysed by 3-hydroxyacyl-[acyl-carrier-protein] dehydratase: fabZ.
(12) trans-Oct-2-enoyl-[acp] => Octanoyl-[acp]. Octanoyl-[acp] + NAD+ <=> trans-Oct-2-enoyl-[acp] + NADH + H+ (R04958, EC 1.3.1.9). Catalysed by enoyl-[acyl-carrier protein] reductase / trans-2-enoyl-CoA reductase (NAD+): HUB98_10220.
(13) Octanoyl-[acp] + Malonyl-[acyl-carrier protein] => 3-Oxodecanoyl-[acp]. Octanoyl-[acp] + Malonyl-[acyl-carrier protein] <=> 3-Oxodecanoyl-[acp] + CO2 + Acyl-carrier protein (R04960, EC 2.3.1.179). Catalysed by 3-oxoacyl-[acyl-carrier-protein] synthase II: fabF.
(14) 3-Oxodecanoyl-[acp] => (3R)-3-Hydroxydecanoyl-[acyl-carrier protein]. (3R)-3-Hydroxydecanoyl-[acyl-carrier protein] + NADP+ <=> 3-Oxodecanoyl-[acp] + NADPH (R04534, EC 1.1.1.100). Catalysed by 3-oxoacyl-[acyl-carrier protein] reductase: HUB98_02030, HUB98_02725, HUB98_10595, HUB98_11835, HUB98_14695, HUB98_16315, fabG.
(15) (3R)-3-Hydroxydecanoyl-[acyl-carrier protein] => trans-Dec-2-enoyl-[acp]. (3R)-3-Hydroxydecanoyl-[acyl-carrier protein] <=> trans-Dec-2-enoyl-[acp] + H2O (R04535, EC 4.2.1.59). Catalysed by 3-hydroxyacyl-[acyl-carrier-protein] dehydratase: fabZ.
(16) trans-Dec-2-enoyl-[acp] => Decanoyl-[acp]. Decanoyl-[acp] + NAD+ <=> trans-Dec-2-enoyl-[acp] + NADH + H+ (R04961, EC 1.3.1.9). Catalysed by enoyl-[acyl-carrier protein] reductase / trans-2-enoyl-CoA reductase (NAD+): HUB98_10220.
(17) Decanoyl-[acp] + Malonyl-[acyl-carrier protein] => 3-Oxododecanoyl-[acp]. Decanoyl-[acp] + Malonyl-[acyl-carrier protein] <=> 3-Oxododecanoyl-[acp] + CO2 + Acyl-carrier protein (R04963, EC 2.3.1.179). Catalysed by 3-oxoacyl-[acyl-carrier-protein] synthase II: fabF.
(18) 3-Oxododecanoyl-[acp] => (3R)-3-Hydroxydodecanoyl-[acyl-carrier protein]. (3R)-3-Hydroxydodecanoyl-[acyl-carrier protein] + NADP+ <=> 3-Oxododecanoyl-[acp] + NADPH + H+ (R04964, EC 1.1.1.100). Catalysed by 3-oxoacyl-[acyl-carrier protein] reductase: HUB98_02030, HUB98_02725, HUB98_10595, HUB98_11835, HUB98_14695, HUB98_16315, fabG.
(19) (3R)-3-Hydroxydodecanoyl-[acyl-carrier protein] => trans-Dodec-2-enoyl-[acp]. (3R)-3-Hydroxydodecanoyl-[acyl-carrier protein] <=> trans-Dodec-2-enoyl-[acp] + H2O (R04965, EC 4.2.1.59). Catalysed by 3-hydroxyacyl-[acyl-carrier-protein] dehydratase: fabZ.
(20) trans-Dodec-2-enoyl-[acp] => Dodecanoyl-[acyl-carrier protein]. Dodecanoyl-[acyl-carrier protein] + NAD+ <=> trans-Dodec-2-enoyl-[acp] + NADH + H+ (R04724, EC 1.3.1.9). Catalysed by enoyl-[acyl-carrier protein] reductase / trans-2-enoyl-CoA reductase (NAD+): HUB98_10220.
(21) Dodecanoyl-[acyl-carrier protein] + Malonyl-[acyl-carrier protein] => 3-Oxotetradecanoyl-[acp]. Dodecanoyl-[acyl-carrier protein] + Malonyl-[acyl-carrier protein] <=> 3-Oxotetradecanoyl-[acp] + CO2 + Acyl-carrier protein (R04726, EC 2.3.1.179). Catalysed by 3-oxoacyl-[acyl-carrier-protein] synthase II: fabF.
(22) 3-Oxotetradecanoyl-[acp] => (3R)-3-Hydroxytetradecanoyl-[acyl-carrier protein]. (3R)-3-Hydroxytetradecanoyl-[acyl-carrier protein] + NADP+ <=> 3-Oxotetradecanoyl-[acp] + NADPH + H+ (R04566, EC 1.1.1.100). Catalysed by 3-oxoacyl-[acyl-carrier protein] reductase: HUB98_02030, HUB98_02725, HUB98_10595, HUB98_11835, HUB98_14695, HUB98_16315, fabG.
(23) (3R)-3-Hydroxytetradecanoyl-[acyl-carrier protein] => trans-Tetradec-2-enoyl-[acp]. (3R)-3-Hydroxytetradecanoyl-[acyl-carrier protein] <=> trans-Tetradec-2-enoyl-[acp] + H2O (R04568, EC 4.2.1.59). Catalysed by 3-hydroxyacyl-[acyl-carrier-protein] dehydratase: fabZ.
(24) trans-Tetradec-2-enoyl-[acp] => Tetradecanoyl-[acp]. Tetradecanoyl-[acp] + NAD+ <=> trans-Tetradec-2-enoyl-[acp] + NADH + H+ (R04966, EC 1.3.1.9). Catalysed by enoyl-[acyl-carrier protein] reductase / trans-2-enoyl-CoA reductase (NAD+): HUB98_10220.
(25) Tetradecanoyl-[acp] + Malonyl-[acyl-carrier protein] => 3-Oxohexadecanoyl-[acp]. Tetradecanoyl-[acp] + Malonyl-[acyl-carrier protein] <=> 3-Oxohexadecanoyl-[acp] + CO2 + Acyl-carrier protein (R04968, EC 2.3.1.179). Catalysed by 3-oxoacyl-[acyl-carrier-protein] synthase II: fabF.
(26) 3-Oxohexadecanoyl-[acp] => (3R)-3-Hydroxypalmitoyl-[acyl-carrier protein]. (3R)-3-Hydroxypalmitoyl-[acyl-carrier protein] + NADP+ <=> 3-Oxohexadecanoyl-[acp] + NADPH + H+ (R04543, EC 1.1.1.100). Catalysed by 3-oxoacyl-[acyl-carrier protein] reductase: HUB98_02030, HUB98_02725, HUB98_10595, HUB98_11835, HUB98_14695, HUB98_16315, fabG.
(27) (3R)-3-Hydroxypalmitoyl-[acyl-carrier protein] => trans-Hexadec-2-enoyl-[acp]. (3R)-3-Hydroxypalmitoyl-[acyl-carrier protein] <=> trans-Hexadec-2-enoyl-[acp] + H2O (R04544, EC 4.2.1.59). Catalysed by 3-hydroxyacyl-[acyl-carrier-protein] dehydratase: fabZ.
(28) trans-Hexadec-2-enoyl-[acp] => Hexadecanoyl-[acp]. Hexadecanoyl-[acp] + NAD+ <=> trans-Hexadec-2-enoyl-[acp] + NADH + H+ (R04969, EC 1.3.1.9). Catalysed by enoyl-[acyl-carrier protein] reductase / trans-2-enoyl-CoA reductase (NAD+): HUB98_10220.

Fatty acid biosynthesis, initiation (module M00082, complete in this genome):
(1) Acetyl-CoA => Malonyl-CoA. ATP + Acetyl-CoA + HCO3- <=> ADP + Orthophosphate + Malonyl-CoA (R00742, EC 6.4.1.2). Catalysed by acetyl-CoA carboxylase, biotin carboxylase subunit: accC (HUB98_06835); acetyl-CoA carboxylase carboxyl transferase subunit alpha: HUB98_25965; acetyl-CoA carboxylase carboxyl transferase subunit beta: HUB98_25960; acetyl-CoA carboxylase biotin carboxyl carrier protein: accB (HUB98_06840).
(2) Malonyl-CoA => Malonyl-[acyl-carrier protein]. Malonyl-CoA + Acyl-carrier protein <=> CoA + Malonyl-[acyl-carrier protein] (R01626, EC 2.3.1.39). Catalysed by [acyl-carrier-protein] S-malonyltransferase: HUB98_08845, fabD (HUB98_27785).
(3) From the substrate of step 1: Acetyl-CoA => Acetyl-[acyl-carrier protein]. Reaction R01624. No gene is listed for this step.
(4) Acetyl-[acyl-carrier protein] + Malonyl-[acyl-carrier protein] => Acetoacetyl-[acp]. Reaction R04355 (fabF), as in step 1 of module M00083.
* Alternative to steps 3-4: Acetyl-CoA + Malonyl-[acyl-carrier protein] => Acetoacetyl-[acp]. Acetyl-CoA + Malonyl-[acyl-carrier protein] <=> Acetoacetyl-[acp] + CoA + CO2 (R10707, EC 2.3.1.180). Catalysed by 3-oxoacyl-[acyl-carrier-protein] synthase III: HUB98_20825, HUB98_24950, HUB98_25825, HUB98_27780.

Further reactions:
* Hexadecanoic acid => Palmitoyl-CoA. ATP + Hexadecanoic acid + CoA <=> AMP + Palmitoyl-CoA + Diphosphate (R01280, EC 6.2.1.3). Catalysed by long-chain-fatty-acid---CoA ligase: HUB98_21070, HUB98_24305.
* Hexadecanoyl-[acp] => 3-Oxostearoyl-[acp]. Hexadecanoyl-[acp] + Malonyl-[acyl-carrier protein] <=> 3-Oxostearoyl-[acp] + Acyl-carrier protein + CO2 (R07762, EC 2.3.1.179). Catalysed by 3-oxoacyl-[acyl-carrier-protein] synthase II: fabF.
* 3-Oxostearoyl-[acp] => (3R)-3-Hydroxyoctadecanoyl-[acyl-carrier protein]. 3-Oxostearoyl-[acp] + NADPH + H+ <=> (3R)-3-Hydroxyoctadecanoyl-[acyl-carrier protein] + NADP+ (R07763, EC 1.1.1.100). Catalysed by 3-oxoacyl-[acyl-carrier protein] reductase: HUB98_02030, HUB98_02725, HUB98_10595, HUB98_11835, HUB98_14695, HUB98_16315, fabG.
* (3R)-3-Hydroxyoctadecanoyl-[acyl-carrier protein] => (2E)-Octadecenoyl-[acp]. (3R)-3-Hydroxyoctadecanoyl-[acyl-carrier protein] <=> (2E)-Octadecenoyl-[acp] + H2O (R07764, EC 2.3.1.-, 4.2.1.-). Catalysed by 3-hydroxyacyl-[acyl-carrier-protein] dehydratase: fabZ.

Modules complete in this genome:
* beta-Oxidation, acyl-CoA synthesis (M00086)
* Fatty acid biosynthesis, initiation (M00082)
* Fatty acid biosynthesis, elongation (M00083)

Related pathways:
* Citrate cycle (TCA cycle)
